Selenocompound metabolism in Streptococcus sp. FDAARGOS_522
Subsystem of 2420310.3 (emmamglass/Bacterial_Pathogens_GENRE_Database), a genome-scale metabolic model of Streptococcus sp. FDAARGOS_522. It holds 8 reactions and 23 genes.
The model file names no subsystems; reactions are grouped by the subsystem or pathway that their identifiers have in BiGG, VMH, KEGG or MetaCyc, so a group may be only a fragment of its pathway.
The model names genes by KEGG entries, such as sagm:BSA_16490. These are probably homologs, not this organism's own genes.

1. Selenocystathionine L-homocysteine-lyase (deaminating), EC 4.4.1.8
   Selenocystathionine + H2O <=> Selenohomocysteine + NH3 + Pyruvate  (cytosol)
   Genes: sagm:BSA_16490 or fia:NA23_01565

2. 5-methyltetrahydropteroyltri-L-glutamate:L-selenohomocysteine Se-methyltransferase, EC 2.1.1.13, 2.1.1.14
   5-Methyltetrahydropteroyltri-L-glutamate + Selenohomocysteine <=> Tetrahydropteroyltri-L-glutamate + Selenomethionine  (cytosol)
   Genes: sak:SAK_1988 or daa:AKL17_2636 or sagr:SAIL_20510

3. Selenomethionine:tRNAMet ligase (AMP-forming), EC 6.1.1.10
   ATP + 2 H+ + Selenomethionine + tRNA(Met) <=> Selenomethionyl-tRNA(Met) + PPi + AMP  (cytosol)
   Genes: sagm:BSA_16240

4. ATP:selenate adenylyltransferase, EC 2.7.7.4
   Selenate + ATP <=> PPi + Adenylylselenate  (cytosol)
   Genes: rpd:RPD_1153 or cfm:BJL90_12025 or xau:Xaut_1400 or fer:FNB15_04195 or mym:A176_004709 or gur:Gura_3828

5. Hydrogen selenide:NADP+ oxidoreductase, EC 1.8.1.-, 1.8.1.9
   Selenite + 3 NADPH + 4 H+ <=> 3 H2O + 3 NADP + Selenide  (cytosol)
   Genes: sag:SAG0294 or mhad:B586_16720 or taci:TDSAC_0959 or bprc:D521_1445 or mcl:MCCL_1130 or mkn:MKAN_27165

6. Selenide,Water Dikinase, EC 2.7.9.3
   Selenide + H2O + ATP <=> Selenophosphate + Phosphate + AMP + H+  (cytosol)
   Genes: lep:Lepto7376_0714

7. CHLREDRAFT_179884 aminotransferase-like protein [SP:A8JGE3_CHLRE], EC 4.4.1.16
   Selenocysteine + AH2 <=> L-Alanine + Selenide + A  (cytosol)
   Genes: rhj:HZY79_11435 or sag:SAG0143 or rvi:RVIR1_05940 or cuj:CUL131002_1183c

8. methaneselenol:NADP+ oxidoreductase, EC 1.8.1.9
   Methylselenic acid + 2 NADPH + 3 H+ <=> Methaneselenol + 2 H2O + 2 NADP  (cytosol)
   Genes: sag:SAG0294 or mhad:B586_16720 or taci:TDSAC_0959 or bprc:D521_1445 or mcl:MCCL_1130 or mkn:MKAN_27165